Citric acid cycle in Staphylococcus aureus M1248
Subsystem of AGORA2 Staphylococcus aureus M1248, a genome-scale metabolic model of Staphylococcus aureus M1248, version 2.01. It holds 21 reactions and 21 genes.

reaction | equation | compartment | EC | gene rule | PMID
ACONTa: aconitase (half-reaction A, Citrate hydro-lyase) | Citrate <=> cis-Aconitate + H2O | cytosol | 4.2.1.3 | unknown gene and U7C_RS10195 | -
ACONTb: aconitase (half-reaction B, Isocitrate hydro-lyase) | cis-Aconitate + H2O <=> Isocitrate | cytosol | 4.2.1.3 | U7C_RS10195 and unknown gene | -
ICDHxi: isocitrate dehydrogenase NAD irreversible | Isocitrate + NAD+ => 2-Oxoglutarate + CO2 + NADH | cytosol | - | - | -
OOR2r: 2-oxoglutarate synthase (rev) | CO2 + Reduced ferredoxin + Succinyl-CoA <=> 2-Oxoglutarate + CoA + Oxidized ferredoxin + H+ | cytosol | 1.2.7.3 | U7C_RS09890 or U7C_RS09895 | -
r0163c: 2-oxoglutarate dehydrogenase | 2-Oxoglutarate + H+ + Thiamine diphosphate => 3-Carboxy-1-hydroxypropyl-ThPP + CO2 | cytosol | 1.2.4.2 | 1158479.3.1289_12.peg or 1158479.3.1290_11.peg | -
3CARLPDH: 3-Carboxy-1-hydroxypropyl-ThPP:lipoamide | 3-Carboxy-1-hydroxypropyl-ThPP + lipoamide <=> S-Succinyldihydrolipoamide + Thiamine diphosphate | cytosol | 1.2.4.2 | 1158479.3.1289_12.peg or 1158479.3.1290_11.peg | -
ICDHy: Isocitrate Dehydrogenase (NADP) | Isocitrate + NADP+ => 2-Oxoglutarate + CO2 + NADPH | cytosol | 1.1.1.42 | 1158479.3.1575_7.peg | -
OAASr: Oxaloacetate synthase, reversible | Citrate + CoA + H+ <=> Acetyl-CoA + H2O + Oxaloacetate | cytosol | 2.3.3.1, 2.3.3.3, 4.1.3.7 | 1158479.3.1576.peg | -
MDH: Malate Dehydrogenase | L-malate + NAD+ <=> H+ + NADH + Oxaloacetate | cytosol | 1.1.1.299, 1.1.1.37 | 1158479.3.186_38.peg | -
PPCK: phosphoenolpyruvate carboxykinase | ATP + Oxaloacetate => ADP + CO2 + Phosphoenolpyruvate | cytosol | 4.1.1.49 | 1158479.3.1667_20.peg | -
SUCD4: succinate dehyrdogenase | FADH2 + Ubiquinone-8 <=> FAD + Ubiquinol-8 | cytosol | 1.3.99.1 | (U7C_RS09175 and U7C_RS09180) or U7C_RS09170 | -
FRD7: fumarate reductase | Fumarate + Ubiquinol-8 => Ubiquinone-8 + Succinate | cytosol | 1.3.99.1 | - | -
SUCD1: succinate dehydrogenase | FAD + Succinate <=> FADH2 + Fumarate | cytosol | 1.3.5.2 | U7C_RS09170 and U7C_RS09180 and U7C_RS09175 | -
FUM: Fumarase | Fumarate + H2O <=> L-malate | cytosol | 4.2.1.2 | 1158479.3.1729_36.peg | -
MALFADOi: (S)-Malate:FAD oxidoreductase, irreversible | FAD + L-malate => FADH2 + Oxaloacetate | cytosol | - | U7C_RS15505 or U7C_RS16690 | -
MDH2: Malate dehydrogenase (ubiquinone 8 as acceptor) | L-malate + Ubiquinone-8 => Oxaloacetate + Ubiquinol-8 | cytosol | 1.1.5.4 | 1158479.3.2276_40.peg | -
MDH3: Malate dehydrogenase (menaquinone 8 as acceptor) | L-malate + Menaquinone 8 => Menaquinol 8 + Oxaloacetate | cytosol | 1.1.5.4 | 1158479.3.2276_40.peg | -
SUCDi: succinate dehydrogenase (irreversible) | Ubiquinone-8 + Succinate => Fumarate + Ubiquinol-8 | cytosol | 1.3.5.2 | 1158479.3.1015_32.peg or 1158479.3.1016_27.peg or 1158479.3.1017_28.peg | -
SUCDimq: succinate dehydrogenase (irreversible) (menaquinone8) | Menaquinone 8 + Succinate => Fumarate + Menaquinol 8 | cytosol | - | 1158479.3.1015_32.peg or 1158479.3.1016_27.peg or 1158479.3.1017_28.peg | -
SUCOAS: succinyl-CoA synthetase (ADP-forming) | ATP + CoA + Succinate <=> ADP + phosphate + Succinyl-CoA | cytosol | 6.2.1.5 | 1158479.3.1118_21.peg or 1158479.3.1119_20.peg | -
r0556ci: succinyl-CoA:enzyme N6-(dihydrolipoyl)lysine S-succinyltransferase, irreversible | dihydrolipoamide + Succinyl-CoA => S-Succinyldihydrolipoamide + CoA | cytosol | - | 1158479.3.1289_12.peg or 1158479.3.1290_11.peg | -

Genes: 1158479.3.1289_12.peg, 1158479.3.1290_11.peg, U7C_RS10195, 1158479.3.1729_36.peg, 1158479.3.1575_7.peg, U7C_RS15505, U7C_RS16690, 1158479.3.186_38.peg, 1158479.3.2276_40.peg, 1158479.3.1576.peg, U7C_RS09890, U7C_RS09895, 1158479.3.1667_20.peg, U7C_RS09170, U7C_RS09180, U7C_RS09175, 1158479.3.1015_32.peg, 1158479.3.1016_27.peg, 1158479.3.1017_28.peg, 1158479.3.1118_21.peg, 1158479.3.1119_20.peg